Riboflavin metabolism in [Enterobacter] lignolyticus SCF1
Subsystem of KBase model GCF_000164865.1, a genome-scale metabolic model of [Enterobacter] lignolyticus SCF1. It holds 9 reactions and 6 genes.
The model file names no subsystems; reactions are grouped by the subsystem or pathway that their identifiers have in BiGG, VMH, KEGG or MetaCyc, so a group may be only a fragment of its pathway.

reaction | equation | compartment | EC | gene rule | PMID
rxn05040_c0: D-ribulose 5-phosphate formate-lyase (L-3,4-dihydroxybutan-2-one 4-phosphate-forming) | D-Ribulose5-phosphate -> Formate + H+ + 3-4-dihydroxy-2-butanone4-phosphate | cytosol | 4.1.99.12 | ENTCL_RS03555 and ENTCL_RS12490 | -
rxn03080_c0: 5-amino-6-(D-ribitylamino)uracil butanedionetransferase | 4--1-D-Ribitylamino-5-aminouracil + 3-4-dihydroxy-2-butanone4-phosphate <-> 2 H2O + Phosphate + H+ + 6-7-Dimethyl-8--1-D-ribityllumazine | cytosol | 2.5.1.78 | ENTCL_RS16935 | -
rxn00048_c0: 6,7-Dimethyl-8-(1-D-ribityl)lumazine:6,7-dimethyl-8-(1-D-ribityl)lumazine 2,3-butanediyltransferase | H+ + 2 6-7-Dimethyl-8--1-D-ribityllumazine -> Riboflavin + 4--1-D-Ribitylamino-5-aminouracil | cytosol | 2.5.1.9 | ENTCL_RS10825 | -
rxn00392_c0: ATP:riboflavin 5'-phosphotransferase | ATP + Riboflavin <-> ADP + FMN + H+ | cytosol | 2.7.1.26 | ENTCL_RS18480 | -
rxn00122_c0: ATP:FMN adenylyltransferase | ATP + FMN -> PPi + FAD | cytosol | 2.7.7.2 | ENTCL_RS18480 | -
rxn00300_c0: GTP 7,8-8,9-dihydrolase (diphosphate-forming) | 3 H2O + GTP -> PPi + Formate + 3 H+ + 2,5-Diamino-6-(5'-phosphoribosylamino)-4-pyrimidineone | cytosol | 3.5.4.25 | ENTCL_RS12490 | -
rxn02475_c0: 2,5-Diamino-6-hydroxy-4-(5-phosphoribosylamino)-pyrimidine 2-aminohydrolase | H2O + H+ + 2,5-Diamino-6-(5'-phosphoribosylamino)-4-pyrimidineone -> NH3 + 5-Amino-6--5-phosphoribosylaminouracil | cytosol | 3.5.4.26 | ENTCL_RS16940 | -
rxn02474_c0: 5-amino-6-(5-phosphoribitylamino)uracil:NADP+ 1'-oxidoreductase | NADP + 5-Amino-6--5-phosphoribitylaminouracil <-> NADPH + H+ + 5-Amino-6--5-phosphoribosylaminouracil | cytosol | 1.1.1.193 | ENTCL_RS16940 | -
rxn05039_c0: pyrimidine phosphatase | H2O + 5-Amino-6--5-phosphoribitylaminouracil -> Phosphate + 4--1-D-Ribitylamino-5-aminouracil | cytosol | 3.1.3.-, 3.1.3.104 | - | -

Genes: ENTCL_RS03555, ENTCL_RS12490, ENTCL_RS18480, ENTCL_RS16935, ENTCL_RS10825, ENTCL_RS16940